Pathway: Metabolic pathways - Ctenopharyngodon idella (grass carp) (part 2 of 13)
KEGG pathway cide01100
Organism: Ctenopharyngodon idella (grass carp) (Eukaryotes > Animals > Fishes > Cypriniformes)
Genes are placed on KEGG's reference pathway by orthology. The organism may not use every step.

Citrate cycle (TCA cycle, Krebs cycle) (module M00009, complete in this genome):
(4) 2-Oxoglutarate + Enzyme N6-(lipoyl)lysine => [Dihydrolipoyllysine-residue succinyltransferase] S-succinyldihydrolipoyllysine. 2-Oxoglutarate + Thiamin diphosphate <=> 3-Carboxy-1-hydroxypropyl-ThPP + CO2 (R00621, EC 1.2.4.2). Catalysed by 2-oxoglutarate dehydrogenase E1 component: ogdha (127517591), ogdhb (127521734), ogdhl (127525429). Then: 3-Carboxy-1-hydroxypropyl-ThPP + Enzyme N6-(lipoyl)lysine <=> [Dihydrolipoyllysine-residue succinyltransferase] S-succinyldihydrolipoyllysine + Thiamin diphosphate (R03316, EC 1.2.4.2). Catalysed by 2-oxoglutarate dehydrogenase E1 component: ogdha, ogdhb, ogdhl. Alternatively: 2-Oxoglutarate + Enzyme N6-(lipoyl)lysine <=> [Dihydrolipoyllysine-residue succinyltransferase] S-succinyldihydrolipoyllysine + CO2 (R01700, EC 1.2.4.2). Catalysed by 2-oxoglutarate dehydrogenase E1 component: ogdha, ogdhb, ogdhl.
(5) [Dihydrolipoyllysine-residue succinyltransferase] S-succinyldihydrolipoyllysine => Succinyl-CoA + Enzyme N6-(dihydrolipoyl)lysine. Succinyl-CoA + Enzyme N6-(dihydrolipoyl)lysine <=> CoA + [Dihydrolipoyllysine-residue succinyltransferase] S-succinyldihydrolipoyllysine (R02570, EC 2.3.1.61). Catalysed by 2-oxoglutarate dehydrogenase E2 component (dihydrolipoamide succinyltransferase): dlst (127498047).
(6) Enzyme N6-(dihydrolipoyl)lysine <=> Enzyme N6-(lipoyl)lysine. Enzyme N6-(dihydrolipoyl)lysine + NAD+ <=> Enzyme N6-(lipoyl)lysine + NADH + H+ (R07618, EC 1.8.1.4). Catalysed by dihydrolipoyl dehydrogenase: dldh (127507420).
(7) Succinyl-CoA <=> Succinate. GTP + Succinate + CoA <=> GDP + Orthophosphate + Succinyl-CoA (R00432, EC 6.2.1.4). Catalysed by succinyl-CoA synthetase alpha subunit: suclg1 (127514974); succinyl-CoA synthetase beta subunit: sucla2 (127514735), suclg2 (127522317). Alternatively: ITP + Succinate + CoA <=> IDP + Orthophosphate + Succinyl-CoA (R00727, EC 6.2.1.4). Catalysed by succinyl-CoA synthetase alpha subunit: suclg1; succinyl-CoA synthetase beta subunit: sucla2, suclg2.
(8) Succinate <=> Fumarate. Quinone + Succinate <=> Hydroquinone + Fumarate (R02164, EC 1.3.5.1). Catalysed by succinate dehydrogenase (ubiquinone) flavoprotein subunit: sdha (127500649); succinate dehydrogenase (ubiquinone) iron-sulfur subunit: 127505350, sdhb (127521355); succinate dehydrogenase (ubiquinone) cytochrome b560 subunit: sdhc (127495966); succinate dehydrogenase (ubiquinone) membrane anchor subunit: sdhdb (127495969), sdhda (127512567).
(9) Fumarate <=> (S)-Malate. (S)-Malate <=> Fumarate + H2O (R01082, EC 4.2.1.2). Catalysed by fumarate hydratase, class II: fh (127523204).
(10) (S)-Malate <=> Oxaloacetate. (S)-Malate + NAD+ <=> Oxaloacetate + NADH + H+ (R00342, EC 1.1.1.37). Catalysed by malate dehydrogenase: mdh1ab (127498144), mdh1aa (127521393); malate dehydrogenase: mdh2 (127521451).

Pentose phosphate pathway (Pentose phosphate cycle) (module M00004, complete in this genome):
(1) beta-D-Glucose 6-phosphate <=> D-Glucono-1,5-lactone 6-phosphate. beta-D-Glucose 6-phosphate + NADP+ <=> D-Glucono-1,5-lactone 6-phosphate + NADPH + H+ (R02736, EC 1.1.1.363, 1.1.1.49). Catalysed by glucose-6-phosphate 1-dehydrogenase: g6pd (127504759); hexose-6-phosphate dehydrogenase: h6pd (127514064). Alternatively: beta-D-Glucose 6-phosphate + NAD+ <=> D-Glucono-1,5-lactone 6-phosphate + NADH + H+ (R10907, EC 1.1.1.363). Catalysed by glucose-6-phosphate 1-dehydrogenase: g6pd.
(2) D-Glucono-1,5-lactone 6-phosphate <=> 6-Phospho-D-gluconate. D-Glucono-1,5-lactone 6-phosphate + H2O <=> 6-Phospho-D-gluconate (R02035, EC 3.1.1.31). Catalysed by 6-phosphogluconolactonase: pgls (127508329); hexose-6-phosphate dehydrogenase: h6pd.
(3) 6-Phospho-D-gluconate <=> D-Ribulose 5-phosphate. 6-Phospho-D-gluconate + NADP+ <=> D-Ribulose 5-phosphate + CO2 + NADPH + H+ (R01528, EC 1.1.1.44). Catalysed by 6-phosphogluconate dehydrogenase: pgd (127504820). Alternatively: 6-Phospho-D-gluconate + NAD+ <=> D-Ribulose 5-phosphate + CO2 + NADH + H+ (R10221, EC 1.1.1.343). Catalysed by 6-phosphogluconate dehydrogenase: pgd.
(4) D-Ribulose 5-phosphate <=> D-Xylulose 5-phosphate (R01529, EC 5.1.3.1). Catalysed by ribulose-phosphate 3-epimerase: rpe (127518606).
(5) From the product of step 3: D-Ribulose 5-phosphate <=> D-Ribose 5-phosphate. D-Ribose 5-phosphate <=> D-Ribulose 5-phosphate (R01056, EC 5.3.1.6). Catalysed by ribose 5-phosphate isomerase A: rpia (127525286).
(6) D-Ribose 5-phosphate + D-Xylulose 5-phosphate <=> Sedoheptulose 7-phosphate + D-Glyceraldehyde 3-phosphate. Sedoheptulose 7-phosphate + D-Glyceraldehyde 3-phosphate <=> D-Ribose 5-phosphate + D-Xylulose 5-phosphate (R01641, EC 2.2.1.1). Catalysed by transketolase: tktb (127505340), tkta (127522511).
(7) Sedoheptulose 7-phosphate + D-Glyceraldehyde 3-phosphate <=> D-Erythrose 4-phosphate + D-Fructose 6-phosphate (R08575, EC 2.2.1.2). Catalysed by transaldolase: taldo1 (127499529).
(8) D-Erythrose 4-phosphate + D-Xylulose 5-phosphate <=> D-Fructose 6-phosphate + D-Glyceraldehyde 3-phosphate. D-Fructose 6-phosphate + D-Glyceraldehyde 3-phosphate <=> D-Erythrose 4-phosphate + D-Xylulose 5-phosphate (R01067, EC 2.2.1.1). Catalysed by transketolase: tktb, tkta.
(9) D-Fructose 6-phosphate <=> alpha-D-Glucose 6-phosphate. alpha-D-Glucose 6-phosphate <=> D-Fructose 6-phosphate (R13199, EC 5.3.1.9). Catalysed by glucose-6-phosphate isomerase: gpib (127499972), 127500228, gpia (127507013).
(10) alpha-D-Glucose 6-phosphate <=> beta-D-Glucose 6-phosphate (R02739, EC 5.3.1.9). Catalysed by glucose-6-phosphate isomerase: gpib, 127500228, gpia.

Glycolysis (Embden-Meyerhof pathway), glucose => pyruvate (module M00001, complete in this genome):
(1) alpha-D-Glucose <=> alpha-D-Glucose 6-phosphate. ATP + alpha-D-Glucose <=> ADP + alpha-D-Glucose 6-phosphate (R01786, EC 2.7.1.1, 2.7.1.2). Catalysed by hexokinase: hk2 (127512817), hkdc1 (127524898), hk1 (127524899); glucokinase: gck (127518029). Alternatively: alpha-D-Glucose + ADP <=> alpha-D-Glucose 6-phosphate + AMP (R09085, EC 2.7.1.147). Catalysed by ADP-dependent glucokinase: adpgk2 (127498808), adpgk (127507284).
(2) alpha-D-Glucose 6-phosphate <=> D-Fructose 6-phosphate. Reaction R13199 (gpib, 127500228, gpia), as in step 9 of module M00004.
(3) D-Fructose 6-phosphate <=> D-Fructose 1,6-bisphosphate. ATP + D-Fructose 6-phosphate <=> ADP + D-Fructose 1,6-bisphosphate (R00756, EC 2.7.1.11). Catalysed by 6-phosphofructokinase 1: pfkpb (127500611), pfkma (127505455), pfkpa (127506244), pfkmb (127514685), pfkla (127518834), pfklb (127522865).
(4) D-Fructose 1,6-bisphosphate <=> Glycerone phosphate + D-Glyceraldehyde 3-phosphate (R01068, EC 4.1.2.13). Catalysed by fructose-bisphosphate aldolase, class I: aldob (127494072), aldoca (127495258), aldocb (127503163), aldoaa (127508594), aldoab (127524097).
(5) Glycerone phosphate <=> D-Glyceraldehyde 3-phosphate. D-Glyceraldehyde 3-phosphate <=> Glycerone phosphate (R01015, EC 5.3.1.1). Catalysed by triosephosphate isomerase (TIM): tpi1b (127496639), tpi1a (127501463).
(6) D-Glyceraldehyde 3-phosphate <=> 3-Phospho-D-glyceroyl phosphate. D-Glyceraldehyde 3-phosphate + Orthophosphate + NAD+ <=> 3-Phospho-D-glyceroyl phosphate + NADH + H+ (R01061, EC 1.2.1.12). Catalysed by glyceraldehyde 3-phosphate dehydrogenase (phosphorylating): gapdh (127497273); glyceraldehyde-3-phosphate dehydrogenase (phosphorylating), spermatogenic: gapdhs (127497014).
(7) 3-Phospho-D-glyceroyl phosphate <=> 3-Phospho-D-glycerate. ATP + 3-Phospho-D-glycerate <=> ADP + 3-Phospho-D-glyceroyl phosphate (R01512, EC 2.7.2.3). Catalysed by phosphoglycerate kinase: pgk1 (127503600).
(8) 3-Phospho-D-glycerate <=> 2-Phospho-D-glycerate. 2-Phospho-D-glycerate <=> 3-Phospho-D-glycerate (R01518, EC 5.4.2.11). Catalysed by 2,3-bisphosphoglycerate-dependent phosphoglycerate mutase: pgam2 (127503707), pgam1b (127519784), pgam1a (127524860); bisphosphoglycerate/phosphoglycerate mutase: bpgm (127507562).
(9) 2-Phospho-D-glycerate <=> Phosphoenolpyruvate. 2-Phospho-D-glycerate <=> Phosphoenolpyruvate + H2O (R00658, EC 4.2.1.11). Catalysed by enolase 1/2/3: eno2 (127501459), eno1a (127505073), eno3 (127505601), eno1b (127514027); enolase 4: eno4 (127498304).
(10) Phosphoenolpyruvate <=> Pyruvate. ATP + Pyruvate <=> ADP + Phosphoenolpyruvate (R00200, EC 2.7.1.40). Catalysed by pyruvate kinase: pklr (127497505), 127499457, 127499716, pkmb (127507411).

De novo purine biosynthesis, PRPP + glutamine => IMP (module M00048, complete in this genome):
(1) 5-Phospho-alpha-D-ribose 1-diphosphate + L-Glutamine <=> 5-Phosphoribosylamine. 5-Phosphoribosylamine + Diphosphate + L-Glutamate <=> L-Glutamine + 5-Phospho-alpha-D-ribose 1-diphosphate + H2O (R01072, EC 2.4.2.14). Catalysed by amidophosphoribosyltransferase: ppat (127502656).
(2) 5-Phosphoribosylamine <=> 5'-Phosphoribosylglycinamide. ATP + 5-Phosphoribosylamine + Glycine <=> ADP + Orthophosphate + 5'-Phosphoribosylglycinamide (R04144, EC 6.3.4.13). Catalysed by phosphoribosylamine--glycine ligase / phosphoribosylglycinamide formyltransferase / phosphoribosylformylglycinamidine cyclo-ligase: 127521026, 127521035.
(3) 5'-Phosphoribosylglycinamide <=> 5'-Phosphoribosyl-N-formylglycinamide. 10-Formyltetrahydrofolate + 5'-Phosphoribosylglycinamide <=> Tetrahydrofolate + 5'-Phosphoribosyl-N-formylglycinamide (R04325, EC 2.1.2.2). Catalysed by phosphoribosylamine--glycine ligase / phosphoribosylglycinamide formyltransferase / phosphoribosylformylglycinamidine cyclo-ligase: 127521026, 127521035.
(4) 5'-Phosphoribosyl-N-formylglycinamide <=> 2-(Formamido)-N1-(5'-phosphoribosyl)acetamidine. ATP + 5'-Phosphoribosyl-N-formylglycinamide + L-Glutamine + H2O <=> ADP + Orthophosphate + 2-(Formamido)-N1-(5'-phosphoribosyl)acetamidine + L-Glutamate (R04463, EC 6.3.5.3). Catalysed by phosphoribosylformylglycinamidine synthase: pfas (127501771).
(5) 2-(Formamido)-N1-(5'-phosphoribosyl)acetamidine <=> Aminoimidazole ribotide. ATP + 2-(Formamido)-N1-(5'-phosphoribosyl)acetamidine <=> ADP + Orthophosphate + Aminoimidazole ribotide (R04208, EC 6.3.3.1). Catalysed by phosphoribosylamine--glycine ligase / phosphoribosylglycinamide formyltransferase / phosphoribosylformylglycinamidine cyclo-ligase: 127521026, 127521035.
(6) Aminoimidazole ribotide <=> 5-Carboxyamino-1-(5-phospho-D-ribosyl)imidazole. Reaction R07404. No gene is listed for this step.
(7) 5-Carboxyamino-1-(5-phospho-D-ribosyl)imidazole <=> 1-(5-Phospho-D-ribosyl)-5-amino-4-imidazolecarboxylate. Reaction R07405. No gene is listed for this step.
- Alternative to steps 6-7: Aminoimidazole ribotide <=> 1-(5-Phospho-D-ribosyl)-5-amino-4-imidazolecarboxylate. 1-(5-Phospho-D-ribosyl)-5-amino-4-imidazolecarboxylate <=> Aminoimidazole ribotide + CO2 (R04209, EC 4.1.1.21). Catalysed by phosphoribosylaminoimidazole carboxylase / phosphoribosylaminoimidazole-succinocarboxamide synthase: paics (127502654).
(8) 1-(5-Phospho-D-ribosyl)-5-amino-4-imidazolecarboxylate <=> 1-(5'-Phosphoribosyl)-5-amino-4-(N-succinocarboxamide)-imidazole. ATP + 1-(5-Phospho-D-ribosyl)-5-amino-4-imidazolecarboxylate + L-Aspartate <=> ADP + Orthophosphate + 1-(5'-Phosphoribosyl)-5-amino-4-(N-succinocarboxamide)-imidazole (R04591, EC 6.3.2.6). Catalysed by phosphoribosylaminoimidazole carboxylase / phosphoribosylaminoimidazole-succinocarboxamide synthase: paics.
(9) 1-(5'-Phosphoribosyl)-5-amino-4-(N-succinocarboxamide)-imidazole <=> 1-(5'-Phosphoribosyl)-5-amino-4-imidazolecarboxamide. 1-(5'-Phosphoribosyl)-5-amino-4-(N-succinocarboxamide)-imidazole <=> Fumarate + 1-(5'-Phosphoribosyl)-5-amino-4-imidazolecarboxamide (R04559, EC 4.3.2.2). Catalysed by adenylosuccinate lyase: adsl (127508467).
(10) 1-(5'-Phosphoribosyl)-5-amino-4-imidazolecarboxamide <=> 1-(5'-Phosphoribosyl)-5-formamido-4-imidazolecarboxamide. 10-Formyltetrahydrofolate + 1-(5'-Phosphoribosyl)-5-amino-4-imidazolecarboxamide <=> Tetrahydrofolate + 1-(5'-Phosphoribosyl)-5-formamido-4-imidazolecarboxamide (R04560, EC 2.1.2.3). Catalysed by phosphoribosylaminoimidazolecarboxamide formyltransferase / IMP cyclohydrolase: atic (127509587).
(11) 1-(5'-Phosphoribosyl)-5-formamido-4-imidazolecarboxamide <=> IMP. IMP + H2O <=> 1-(5'-Phosphoribosyl)-5-formamido-4-imidazolecarboxamide (R01127, EC 3.5.4.10). Catalysed by phosphoribosylaminoimidazolecarboxamide formyltransferase / IMP cyclohydrolase: atic.

Lysine degradation, lysine => saccharopine => acetoacetyl-CoA (module M00032, complete in this genome):
(1) L-Lysine <=> N6-(L-1,3-Dicarboxypropyl)-L-lysine. N6-(L-1,3-Dicarboxypropyl)-L-lysine + NADP+ + H2O <=> L-Lysine + 2-Oxoglutarate + NADPH + H+ (R00716, EC 1.5.1.8). Catalysed by alpha-aminoadipic semialdehyde synthase: aass (127507189).
(2) N6-(L-1,3-Dicarboxypropyl)-L-lysine <=> L-2-Aminoadipate 6-semialdehyde. N6-(L-1,3-Dicarboxypropyl)-L-lysine + NAD+ + H2O <=> L-Glutamate + L-2-Aminoadipate 6-semialdehyde + NADH + H+ (R02313, EC 1.5.1.9). Catalysed by alpha-aminoadipic semialdehyde synthase: aass.
(3) L-2-Aminoadipate 6-semialdehyde <=> L-2-Aminoadipate. L-2-Aminoadipate 6-semialdehyde + NAD+ + H2O <=> L-2-Aminoadipate + NADH + H+ (R03102, EC 1.2.1.31). Catalysed by aldehyde dehydrogenase family 7 member A1: aldh7a1 (127520570). Alternatively: L-2-Aminoadipate 6-semialdehyde + NADP+ + H2O <=> L-2-Aminoadipate + NADPH + H+ (R03103, EC 1.2.1.31). Catalysed by aldehyde dehydrogenase family 7 member A1: aldh7a1.
(4) L-2-Aminoadipate <=> 2-Oxoadipate. L-2-Aminoadipate + 2-Oxoglutarate <=> 2-Oxoadipate + L-Glutamate (R01939, EC 2.6.1.39). Catalysed by kynurenine/2-aminoadipate aminotransferase: aadat (127516649).
(5) 2-Oxoadipate + Enzyme N6-(lipoyl)lysine => [Dihydrolipoyllysine-residue succinyltransferase] S-glutaryldihydrolipoyllysine. 2-Oxoadipate + Enzyme N6-(lipoyl)lysine <=> [Dihydrolipoyllysine-residue succinyltransferase] S-glutaryldihydrolipoyllysine + CO2 (R01940, EC 1.2.4.-). Catalysed by 2-oxoadipate dehydrogenase E1 component: dhtkd1 (127507467). Alternatively: 2-Oxoadipate + Thiamin diphosphate <=> 4-Carboxy-1-hydroxybutyryl-ThPP + CO2 (R13166, EC 1.2.4.-). Catalysed by 2-oxoadipate dehydrogenase E1 component: dhtkd1. Then: 4-Carboxy-1-hydroxybutyryl-ThPP + Enzyme N6-(lipoyl)lysine <=> [Dihydrolipoyllysine-residue succinyltransferase] S-glutaryldihydrolipoyllysine + Thiamin diphosphate (R13167, EC 1.2.4.-). Catalysed by 2-oxoadipate dehydrogenase E1 component: dhtkd1.
(6) [Dihydrolipoyllysine-residue succinyltransferase] S-glutaryldihydrolipoyllysine => Glutaryl-CoA. Glutaryl-CoA + Enzyme N6-(dihydrolipoyl)lysine <=> CoA + [Dihydrolipoyllysine-residue succinyltransferase] S-glutaryldihydrolipoyllysine (R02571, EC 2.3.1.61). Catalysed by 2-oxoglutarate dehydrogenase E2 component (dihydrolipoamide succinyltransferase): dlst.
- Alternative to steps 5-6: 2-Oxoadipate <=> Glutaryl-CoA. 2-Oxoadipate + CoA + NAD+ <=> Glutaryl-CoA + CO2 + NADH + H+ (R01933, EC 1.2.1.-). Catalysed by dihydrolipoyl dehydrogenase: dldh; 2-oxoglutarate dehydrogenase E2 component (dihydrolipoamide succinyltransferase): dlst; 2-oxoadipate dehydrogenase E1 component: dhtkd1.
(7) New starting compound: Enzyme N6-(dihydrolipoyl)lysine <=> Enzyme N6-(lipoyl)lysine. Reaction R07618 (dldh), as in step 6 of module M00009.
(8) From the product of step 6: Glutaryl-CoA <=> Crotonoyl-CoA. Glutaryl-CoA + Electron-transferring flavoprotein <=> Crotonoyl-CoA + Reduced electron-transferring flavoprotein + CO2 (R02488, EC 1.3.8.6). Catalysed by glutaryl-CoA dehydrogenase: gcdha (127514652).
(9) Crotonoyl-CoA <=> (S)-3-Hydroxybutanoyl-CoA. Reaction R03026 (echs1, ehhadh, hadhab, hadhaa), as in step 26 of module M00087.
(10) (S)-3-Hydroxybutanoyl-CoA <=> Acetoacetyl-CoA. Reaction R01975 (hadh, ehhadh), as in step 27 of module M00087.

Gluconeogenesis, oxaloacetate => fructose-6P (module M00003, complete in this genome):
(1) Oxaloacetate <=> Phosphoenolpyruvate. GTP + Oxaloacetate <=> GDP + Phosphoenolpyruvate + CO2 (R00431, EC 4.1.1.32). Catalysed by phosphoenolpyruvate carboxykinase (GTP): pck2 (127506370), pck1 (127514725). Alternatively: ITP + Oxaloacetate <=> IDP + Phosphoenolpyruvate + CO2 (R00726, EC 4.1.1.32). Catalysed by phosphoenolpyruvate carboxykinase (GTP): pck2, pck1.
(2) Phosphoenolpyruvate <=> 2-Phospho-D-glycerate. Reaction R00658 (eno2, eno1a, eno3, eno1b, eno4), as in step 9 of module M00001.
(3) 2-Phospho-D-glycerate <=> 3-Phospho-D-glycerate. Reaction R01518 (pgam2, pgam1b, pgam1a, bpgm), as in step 8 of module M00001.
(4) 3-Phospho-D-glycerate <=> 3-Phospho-D-glyceroyl phosphate. Reaction R01512 (pgk1), as in step 7 of module M00001.
(5) 3-Phospho-D-glyceroyl phosphate <=> D-Glyceraldehyde 3-phosphate. Reaction R01061 (gapdh, gapdhs), as in step 6 of module M00001.
(6) D-Glyceraldehyde 3-phosphate <=> Glycerone phosphate. Reaction R01015 (tpi1b, tpi1a), as in step 5 of module M00001.
(7) Glycerone phosphate + D-Glyceraldehyde 3-phosphate <=> D-Fructose 1,6-bisphosphate. Reaction R01068 (aldob, aldoca, aldocb, aldoaa, aldoab), as in step 4 of module M00001.
(8) D-Fructose 1,6-bisphosphate <=> D-Fructose 6-phosphate. D-Fructose 1,6-bisphosphate + H2O <=> D-Fructose 6-phosphate + Orthophosphate (R00762, EC 3.1.3.11). Catalysed by fructose-1,6-bisphosphatase I: fbp1b (127512228), fbp2 (127513354), fbp1a (127513356).

Adenine ribonucleotide degradation, AMP => Urate (module M00958, complete in this genome):
(1) AMP <=> IMP. AMP + H2O <=> IMP + Ammonia (R00181, EC 3.5.4.6). Catalysed by AMP deaminase: ampd3b (127499645), 127499647, ampd3a (127515455), ampd2b (127516991), ampd1 (127517201), ampd2a (127521141).
(2) IMP <=> Inosine. IMP + H2O <=> Inosine + Orthophosphate (R01126, EC 3.1.3.5). Catalysed by 5'-nucleotidase: nt5c1ab (127499079), nt5c1aa (127501362), nt5c1bb (127501811), 127506984, nt5c2l1 (127520693), nt5c2b (127520984), 127523506, nt5c2a (127524840), 127525345, 127525522, 127525523; 5'-nucleotidase: nt5e (127502576).
(3) From the substrate of step 1: AMP <=> Adenosine. AMP + H2O <=> Adenosine + Orthophosphate (R00183, EC 3.1.3.5). Catalysed by 5'-nucleotidase: nt5c1ab, nt5c1aa, nt5c1bb, 127506984, nt5c2l1, nt5c2b, 127523506, nt5c2a, 127525345, 127525522, 127525523; 5'-nucleotidase: nt5e.
(4) Adenosine <=> Inosine. Adenosine + H2O <=> Inosine + Ammonia (R01560, EC 3.5.4.4). Catalysed by adenosine deaminase: ada (127504853); purine-nucleoside/S-methyl-5'-thioadenosine phosphorylase / adenosine deaminase: lacc1 (127519065); adenosine deaminase CECR1: ada2a (127507060), ada2b (127511358).
(5) Inosine <=> Hypoxanthine. Inosine + Orthophosphate <=> Hypoxanthine + alpha-D-Ribose 1-phosphate (R01863, EC 2.4.2.1). Catalysed by purine-nucleoside phosphorylase: pnp5b (127496666), pnp4b (127497575), pnp6 (127500259), pnp5a (127515812), pnp4a (127522776); purine-nucleoside/S-methyl-5'-thioadenosine phosphorylase / adenosine deaminase: lacc1.
(6) Hypoxanthine <=> Xanthine. Hypoxanthine + NAD+ + H2O <=> Xanthine + NADH + H+ (R01768, EC 1.17.1.4). Catalysed by xanthine dehydrogenase/oxidase: xdh (127498190). Alternatively: Hypoxanthine + Oxygen + H2O <=> Xanthine + Hydrogen peroxide (R01769, EC 1.17.3.2). Catalysed by xanthine dehydrogenase/oxidase: xdh.
(7) Xanthine <=> Urate. Xanthine + NAD+ + H2O <=> Urate + NADH + H+ (R02103, EC 1.17.1.4). Catalysed by xanthine dehydrogenase/oxidase: xdh. Alternatively: Xanthine + H2O + Oxygen <=> Urate + Hydrogen peroxide (R02107, EC 1.17.3.2). Catalysed by xanthine dehydrogenase/oxidase: xdh.

Deoxyribonucleotide biosynthesis, ADP/GDP/CDP/UDP => dATP/dGTP/dCTP/dUTP (module M00053, complete in this genome):
(1) ADP <=> dADP. dADP + Thioredoxin disulfide + H2O <=> Thioredoxin + ADP (R02017, EC 1.17.4.1). Catalysed by ribonucleoside-diphosphate reductase subunit M1: rrm1 (127503842); ribonucleoside-diphosphate reductase subunit M2: rrm2b (127501363), 127502592.
(2) dADP <=> dATP. ATP + dADP <=> ADP + dATP (R01137, EC 2.7.4.6). Catalysed by nucleoside-diphosphate kinase: 127500484, nme6 (127501866), nme4 (127508340), nme3 (127509674), nme7 (127514782), nme2a (127523920); adenylate/nucleoside-diphosphate kinase: ak9 (127502797).
(3) New starting compound: GDP <=> dGDP. dGDP + Thioredoxin disulfide + H2O <=> GDP + Thioredoxin (R02019, EC 1.17.4.1). Catalysed by ribonucleoside-diphosphate reductase subunit M1: rrm1; ribonucleoside-diphosphate reductase subunit M2: rrm2b, 127502592.
(4) dGDP <=> dGTP. ATP + dGDP <=> ADP + dGTP (R01857, EC 2.7.4.6). Catalysed by nucleoside-diphosphate kinase: 127500484, nme6, nme4, nme3, nme7, nme2a; adenylate/nucleoside-diphosphate kinase: ak9.
(5) New starting compound: CDP <=> dCDP. dCDP + Thioredoxin disulfide + H2O <=> Thioredoxin + CDP (R02024, EC 1.17.4.1). Catalysed by ribonucleoside-diphosphate reductase subunit M1: rrm1; ribonucleoside-diphosphate reductase subunit M2: rrm2b, 127502592.
(6) dCDP <=> dCTP. ATP + dCDP <=> ADP + dCTP (R02326, EC 2.7.4.6). Catalysed by nucleoside-diphosphate kinase: 127500484, nme6, nme4, nme3, nme7, nme2a; adenylate/nucleoside-diphosphate kinase: ak9.
(7) New starting compound: UDP <=> dUDP. dUDP + Thioredoxin disulfide + H2O <=> Thioredoxin + UDP (R02018, EC 1.17.4.1). Catalysed by ribonucleoside-diphosphate reductase subunit M1: rrm1; ribonucleoside-diphosphate reductase subunit M2: rrm2b, 127502592.
(8) dUDP <=> dUTP. ATP + dUDP <=> ADP + dUTP (R02331, EC 2.7.4.6). Catalysed by nucleoside-diphosphate kinase: 127500484, nme6, nme4, nme3, nme7, nme2a; adenylate/nucleoside-diphosphate kinase: ak9.

Methionine salvage pathway (module M00034, complete in this genome):
(1) L-Methionine <=> S-Adenosyl-L-methionine. Reaction R00177. No gene is listed for this step.
(2) S-Adenosyl-L-methionine <=> S-Adenosylmethioninamine. S-Adenosyl-L-methionine + H+ <=> S-Adenosylmethioninamine + CO2 (R00178, EC 4.1.1.50). Catalysed by S-adenosylmethionine decarboxylase: amd1 (127502844).
(3) S-Adenosylmethioninamine <=> 5'-Methylthioadenosine. S-Adenosylmethioninamine + Putrescine <=> 5'-Methylthioadenosine + Spermidine (R01920, EC 2.5.1.16). Catalysed by spermidine synthase: srm (127504825).
(4) 5'-Methylthioadenosine <=> 5-Methylthio-D-ribose. Reaction R01401. No gene is listed for this step.
(5) 5-Methylthio-D-ribose <=> S-Methyl-5-thio-D-ribose 1-phosphate. Reaction R04143. No gene is listed for this step.
- Alternative to steps 4-5: 5'-Methylthioadenosine <=> S-Methyl-5-thio-D-ribose 1-phosphate. 5'-Methylthioadenosine + Orthophosphate <=> Adenine + S-Methyl-5-thio-D-ribose 1-phosphate (R01402, EC 2.4.2.28). Catalysed by 5'-methylthioadenosine phosphorylase: mtap (127512639); purine-nucleoside/S-methyl-5'-thioadenosine phosphorylase / adenosine deaminase: lacc1.
(6) S-Methyl-5-thio-D-ribose 1-phosphate <=> S-Methyl-5-thio-D-ribulose 1-phosphate (R04420, EC 5.3.1.23). Catalysed by methylthioribose-1-phosphate isomerase: mri1 (127513260).
(7) S-Methyl-5-thio-D-ribulose 1-phosphate <=> 2,3-Diketo-5-methylthiopentyl-1-phosphate. S-Methyl-5-thio-D-ribulose 1-phosphate <=> 2,3-Diketo-5-methylthiopentyl-1-phosphate + H2O (R07392, EC 4.2.1.109). Catalysed by methylthioribulose-1-phosphate dehydratase: apip (127516361).
(8) 2,3-Diketo-5-methylthiopentyl-1-phosphate <=> 2-Hydroxy-3-keto-5-methylthiopentenyl-1-phosphate. Reaction R07393. No gene is listed for this step.
(9) 2-Hydroxy-3-keto-5-methylthiopentenyl-1-phosphate <=> 1,2-Dihydroxy-5-(methylthio)pent-1-en-3-one. Reaction R07394. No gene is listed for this step.
- Alternative to steps 8-9: 2,3-Diketo-5-methylthiopentyl-1-phosphate <=> 1,2-Dihydroxy-5-(methylthio)pent-1-en-3-one. 2,3-Diketo-5-methylthiopentyl-1-phosphate + H2O <=> 1,2-Dihydroxy-5-(methylthio)pent-1-en-3-one + Orthophosphate (R07395, EC 3.1.3.77). Catalysed by enolase-phosphatase E1: enoph1 (127521675).
(10) 1,2-Dihydroxy-5-(methylthio)pent-1-en-3-one <=> 4-Methylthio-2-oxobutanoic acid. 1,2-Dihydroxy-5-(methylthio)pent-1-en-3-one + Oxygen <=> 4-Methylthio-2-oxobutanoic acid + Formate (R07364, EC 1.13.11.54). Catalysed by 1,2-dihydroxy-3-keto-5-methylthiopentene dioxygenase: adi1 (127498790).
(11) 4-Methylthio-2-oxobutanoic acid <=> L-Methionine. 4-Methylthio-2-oxobutanoic acid + L-Glutamate <=> L-Methionine + 2-Oxoglutarate (R07396, EC 2.6.1.5). Catalysed by tyrosine aminotransferase: tat (127499535).

Leucine degradation, leucine => acetoacetate + acetyl-CoA (module M00036, complete in this genome):
(1) L-Leucine <=> 4-Methyl-2-oxopentanoate. L-Leucine + 2-Oxoglutarate <=> 4-Methyl-2-oxopentanoate + L-Glutamate (R01090, EC 2.6.1.42). Catalysed by branched-chain amino acid aminotransferase: bcat1 (127511343).
(2) 4-Methyl-2-oxopentanoate + Enzyme N6-(lipoyl)lysine => [Dihydrolipoyllysine-residue (2-methylpropanoyl)transferase] S-(3-methylbutanoyl)dihydrolipoyllysine. 4-Methyl-2-oxopentanoate + Thiamin diphosphate <=> 3-Methyl-1-hydroxybutyl-ThPP + CO2 (R07601, EC 1.2.4.4). Catalysed by 2-oxoisovalerate dehydrogenase E1 component subunit alpha: bckdha (127499548); 2-oxoisovalerate dehydrogenase E1 component subunit beta: bckdhb (127497191). Then: 3-Methyl-1-hydroxybutyl-ThPP + Enzyme N6-(lipoyl)lysine <=> [Dihydrolipoyllysine-residue (2-methylpropanoyl)transferase] S-(3-methylbutanoyl)dihydrolipoyllysine + Thiamin diphosphate (R07602, EC 1.2.4.4). Catalysed by 2-oxoisovalerate dehydrogenase E1 component subunit alpha: bckdha; 2-oxoisovalerate dehydrogenase E1 component subunit beta: bckdhb.
(3) [Dihydrolipoyllysine-residue (2-methylpropanoyl)transferase] S-(3-methylbutanoyl)dihydrolipoyllysine <=> 3-Methylbutanoyl-CoA + Enzyme N6-(dihydrolipoyl)lysine. 3-Methylbutanoyl-CoA + Enzyme N6-(dihydrolipoyl)lysine <=> CoA + [Dihydrolipoyllysine-residue (2-methylpropanoyl)transferase] S-(3-methylbutanoyl)dihydrolipoyllysine (R04097, EC 2.3.1.168). Catalysed by 2-oxoisovalerate dehydrogenase E2 component (dihydrolipoyl transacylase): dbt (127520542).
(4) Enzyme N6-(dihydrolipoyl)lysine <=> Enzyme N6-(lipoyl)lysine. Reaction R07618 (dldh), as in step 6 of module M00009.
(5) From the product of step 3: 3-Methylbutanoyl-CoA <=> 3-Methylcrotonyl-CoA. 3-Methylbutanoyl-CoA + FAD <=> 3-Methylcrotonyl-CoA + FADH2 (R04095, EC 1.3.8.4, 1.3.8.7). Catalysed by acyl-CoA dehydrogenase: acadm; isovaleryl-CoA dehydrogenase: ivd (127498219).
(6) 3-Methylcrotonyl-CoA <=> 3-Methylglutaconyl-CoA. ATP + 3-Methylcrotonyl-CoA + HCO3- <=> ADP + Orthophosphate + 3-Methylglutaconyl-CoA (R04138, EC 6.4.1.4). Catalysed by 3-methylcrotonyl-CoA carboxylase alpha subunit: mccc1 (127521188); 3-methylcrotonyl-CoA carboxylase beta subunit: mccc2 (127512605), si:ch211-198n5.11 (127517169).
(7) 3-Methylglutaconyl-CoA <=> (S)-3-Hydroxy-3-methylglutaryl-CoA. (S)-3-Hydroxy-3-methylglutaryl-CoA <=> 3-Methylglutaconyl-CoA + H2O (R02085, EC 4.2.1.18). Catalysed by methylglutaconyl-CoA hydratase: auh (127520528).
(8) (S)-3-Hydroxy-3-methylglutaryl-CoA <=> Acetoacetate. Reaction R01360. No gene is listed for this step.

Heparan sulfate degradation (module M00078, complete in this genome):
(1) Heparan sulfate <=> (GlcA)2 (GlcN)1 (GlcNAc)1 (LIdoA)1 (S)4. Heparan sulfate + H2O <=> Heparan sulfate + G13034 (R07811, EC 3.2.1.166, 3.2.1.-). Catalysed by heparanase: hpse (127503685); heparanase 2: hpse2 (127525144).
(2) (GlcA)2 (GlcN)1 (GlcNAc)1 (LIdoA)1 (S)4 <=> (GlcA)2 (GlcN)1 (GlcNAc)1 (LIdoA)1 (S)3. G13034 + H2O <=> G13035 + Sulfate (R07812, EC 3.1.6.13). Catalysed by iduronate 2-sulfatase: ids (127494066).
(3) (GlcA)2 (GlcN)1 (GlcNAc)1 (LIdoA)1 (S)3 <=> (GlcA)2 (GlcN)1 (GlcNAc)1 (S)3. G13035 + H2O <=> G13036 + L-Iduronic acid (R07813, EC 3.2.1.76). Catalysed by L-iduronidase: idua (127512533).
(4) (GlcA)2 (GlcN)1 (GlcNAc)1 (S)3 <=> (GlcA)2 (GlcN)1 (GlcNAc)1 (S)2. G13036 + H2O <=> G13037 + Sulfate (R07814, EC 3.10.1.1). Catalysed by N-sulfoglucosamine sulfohydrolase: sgsh (127520948).
(5) (GlcA)2 (GlcN)1 (GlcNAc)1 (S)2 <=> (GlcA)2 (GlcNAc)2 (S)2. Acetyl-CoA + G13037 <=> CoA + G13038 (R07815, EC 2.3.1.78). Catalysed by heparan-alpha-glucosaminide N-acetyltransferase: hgsnat (127515353), si:dkey-192p21.6 (127524402).
(6) (GlcA)2 (GlcNAc)2 (S)2 <=> (GlcA)2 (GlcNAc)1 (S)2. G13038 + H2O <=> G13039 + N-Acetyl-D-glucosamine (R07816, EC 3.2.1.50). Catalysed by alpha-N-acetylglucosaminidase: naglu (127506021).
(7) (GlcA)2 (GlcNAc)1 (S)2 <=> (GlcA)2 (GlcNAc)1 (S)1. Reaction R07817. No gene is listed for this step.
(8) (GlcA)2 (GlcNAc)1 (S)1 <=> (GlcA)1 (GlcNAc)1 (S)1. G13040 + H2O <=> G09660 + D-Glucuronate (R07818, EC 3.2.1.31). Catalysed by beta-glucuronidase: gusb (127513083).
(9) (GlcA)1 (GlcNAc)1 (S)1 <=> (GlcA)1 (GlcNAc)1. G09660 + H2O <=> G02632 + Sulfate (R07819, EC 3.1.6.14). Catalysed by N-acetylglucosamine-6-sulfatase: gnsa (127510759), gnsb (127520193).
